One subsystem of Model Exported from COBRA Toolbox (emilpaulitz/PCM), a genome-scale metabolic model of an organism or community that the file does not name: 3 reactions and 7 genes.

1. 13-lipoperoxidase, EC 1.13.11.12
   O2, oxygen [chloroplast] + [FA0101] FA 18:3(9Z,12Z,15Z) [chloroplastMembrane] -> [FA0200] FA 18:3;O2 [(9Z,11E,15Z)-(13S)-Hydroperoxyoctadeca-9,11,15-trienoate] [chloroplastMembrane]
   Genes: ATIshikawa_1G60310 or ATIshikawa_1G64900 or ATIshikawa_3G41160
   Rhea 34495, 34496; KEGG R07869; MetaNetX MNXR111452

2. Allene oxide synthase, EC 4.2.1.92
   [FA0200] FA 18:3;O2 [(9Z,11E,15Z)-(13S)-Hydroperoxyoctadeca-9,11,15-trienoate] [chloroplastMembrane] -> H2O, water [chloroplast] + [FA0200] FA 18:4;O [(9Z)-(13S)-12,13-Epoxyoctadeca-9,11,15-trienoate] [chloroplastMembrane]
   Genes: ATIshikawa_5G41740
   Rhea 24072, 24073; KEGG R07863; MetaNetX MNXR139566

3. Allene oxide cyclase, EC 5.3.99.6
   [FA0200] FA 18:4;O [(9Z)-(13S)-12,13-Epoxyoctadeca-9,11,15-trienoate] -> [FA0201] FA 18:4;O [(15Z)-12-Oxophyto-10,15-dienoate]  (chloroplastMembrane)
   Genes: ATIshikawa_3G34650 or ATIshikawa_3G34660 or ATIshikawa_3G34670
   KEGG R03402; MetaNetX MNXR139192

Subsystem: oxylipin metabolism